Transport, periplasmatic in Escherichia coli O104 H4 str Ec11 4987 (part 6 of 6)
Subsystem of AGORA2 Escherichia coli O104 H4 str Ec11 4987, a genome-scale metabolic model of Escherichia coli O104 H4 str Ec11 4987, version 2.01. It holds 1159 reactions.

- SCH 57871 [cytosol] => SCH 57871 [periplasm]. beta-glucuronidase reaction product export SCH 57871, periplasmatic, no gene assigned.
- SCH 57871 [extracellular space] <=> SCH 57871 [periplasm]. SCH 57871 diffusion extracellular to periplasm, no gene assigned.
- selenite [extracellular space] <=> selenite [periplasm]. selenite diffusion extracellular to periplasm, no gene assigned.
- selenate [extracellular space] <=> selenate [periplasm]. selenate diffusion extracellular to periplasm, no gene assigned.
- D-serine [extracellular space] <=> D-serine [periplasm]. D-serine diffusion extracellular to periplasm, no gene assigned.
- H+ [periplasm] + D-serine [periplasm] <=> H+ [cytosol] + D-serine [cytosol]. d_Serine transport via proton symport, periplasmatic, no gene assigned.
- L-serine [extracellular space] <=> L-serine [periplasm]. L-serine diffusion extracellular to periplasm, no gene assigned.
- H+ [periplasm] + L-serine [periplasm] => H+ [cytosol] + L-serine [cytosol]. Major Facilitator (Mfs) Tcdb:2.A.18.8.1, periplasmatic, no gene assigned.
- L-serine [periplasm] <=> L-serine [cytosol]. Major Facilitator (Mfs) Tcdb:2.A.1.44.1, periplasmatic, no gene assigned.
- Nw 1689 Acyl Glucuronide [extracellular space] <=> Nw 1689 Acyl Glucuronide [periplasm]. Nw 1689 Acyl Glucuronide diffusion extracellular to periplasm, no gene assigned.
- H+ [periplasm] + Nw 1689 Acyl Glucuronide [periplasm] => H+ [cytosol] + Nw 1689 Acyl Glucuronide [cytosol]. Glucuronate transport in via proton symport Nw 1689 Acyl Glucuronide, periplasmatic, no gene assigned.
- Nw 1689 (N-Dealkylated Safinamide) [cytosol] => Nw 1689 (N-Dealkylated Safinamide) [periplasm]. beta-glucuronidase reaction product export Nw 1689 (N-Dealkylated Safinamide), periplasmatic, no gene assigned.
- Nw 1689 (N-Dealkylated Safinamide) [extracellular space] <=> Nw 1689 (N-Dealkylated Safinamide) [periplasm]. Nw 1689 (N-Dealkylated Safinamide) diffusion extracellular to periplasm, no gene assigned.
- Sulfathiazole Glucuronide [extracellular space] <=> Sulfathiazole Glucuronide [periplasm]. Sulfathiazole Glucuronide diffusion extracellular to periplasm, no gene assigned.
- H+ [periplasm] + Sulfathiazole Glucuronide [periplasm] => H+ [cytosol] + Sulfathiazole Glucuronide [cytosol]. Glucuronate transport in via proton symport Sulfathiazole Glucuronide, periplasmatic, no gene assigned.
- Sulfathiazole [cytosol] => Sulfathiazole [periplasm]. beta-glucuronidase reaction product export Sulfathiazole, periplasmatic, no gene assigned.
- Sulfathiazole [extracellular space] <=> Sulfathiazole [periplasm]. Sulfathiazole diffusion extracellular to periplasm, no gene assigned.
- Siroheme [extracellular space] <=> Siroheme [periplasm]. Siroheme diffusion extracellular to periplasm, no gene assigned.
- ATP [cytosol] + H2O [cytosol] + Siroheme [periplasm] => ADP [cytosol] + H+ [cytosol] + phosphate [cytosol] + Siroheme [cytosol]. Siroheme transport via ABC system, periplasmatic, no gene assigned.
- simvastatin-acyl-glucuronide [extracellular space] <=> simvastatin-acyl-glucuronide [periplasm]. simvastatin-acyl-glucuronide diffusion extracellular to periplasm, no gene assigned.
- H+ [periplasm] + simvastatin-acyl-glucuronide [periplasm] => H+ [cytosol] + simvastatin-acyl-glucuronide [cytosol]. Glucuronate transport in via proton symport simvastatin-acyl-glucuronide, periplasmatic, no gene assigned.
- 2-Sulfamoylacetylphenol Glucuronide [extracellular space] <=> 2-Sulfamoylacetylphenol Glucuronide [periplasm]. 2-Sulfamoylacetylphenol Glucuronide diffusion extracellular to periplasm, no gene assigned.
- H+ [periplasm] + 2-Sulfamoylacetylphenol Glucuronide [periplasm] => H+ [cytosol] + 2-Sulfamoylacetylphenol Glucuronide [cytosol]. Glucuronate transport in via proton symport 2-Sulfamoylacetylphenol Glucuronide, periplasmatic, no gene assigned.
- 2-Sulfamoylacetylphenol [cytosol] => 2-Sulfamoylacetylphenol [periplasm]. beta-glucuronidase reaction product export 2-Sulfamoylacetylphenol, periplasmatic, no gene assigned.
- 2-Sulfamoylacetylphenol [extracellular space] <=> 2-Sulfamoylacetylphenol [periplasm]. 2-Sulfamoylacetylphenol diffusion extracellular to periplasm, no gene assigned.
- simvastatin dihydroxy acid form [cytosol] => simvastatin dihydroxy acid form [periplasm]. beta-glucuronidase reaction product export simvastatin dihydroxy acid form, periplasmatic, no gene assigned.
- simvastatin dihydroxy acid form [extracellular space] <=> simvastatin dihydroxy acid form [periplasm]. simvastatin dihydroxy acid form diffusion extracellular to periplasm, no gene assigned.
- SN38 glucuronide [extracellular space] <=> SN38 glucuronide [periplasm]. SN38 glucuronide diffusion extracellular to periplasm, no gene assigned.
- H+ [periplasm] + SN38 glucuronide [periplasm] => H+ [cytosol] + SN38 glucuronide [cytosol]. Glucuronate transport in via proton symport SN38 glucuronide, periplasmatic, no gene assigned.
- SN-38 [cytosol] => SN-38 [periplasm]. beta-glucuronidase reaction product export SN-38 (active metabolite of irinotecan), periplasmatic, no gene assigned.
- SN-38 [extracellular space] <=> SN-38 [periplasm]. SN-38 diffusion extracellular to periplasm, no gene assigned.
- sulfate [extracellular space] <=> sulfate [periplasm]. sulfate diffusion extracellular to periplasm, no gene assigned.
- H+ [periplasm] + sulfate [periplasm] <=> H+ [cytosol] + sulfate [cytosol]. sulfate transport in via proton symport, periplasmatic, no gene assigned.
- ATP [cytosol] + H2O [cytosol] + sulfate [periplasm] => ADP [cytosol] + H+ [cytosol] + phosphate [cytosol] + sulfate [cytosol]. sulfate transport via ABC system, periplasmatic (EC 3.6.3.25), no gene assigned.
- Spermidine [extracellular space] <=> Spermidine [periplasm]. Spermidine diffusion extracellular to periplasm, no gene assigned.
- ATP [cytosol] + H2O [cytosol] + Spermidine [periplasm] => ADP [cytosol] + H+ [cytosol] + phosphate [cytosol] + Spermidine [cytosol]. spermidine transport via ABC system, periplasmatic (EC 3.6.3.31), no gene assigned.
- Sulfinpyrazone Glucuronide [extracellular space] <=> Sulfinpyrazone Glucuronide [periplasm]. Sulfinpyrazone Glucuronide diffusion extracellular to periplasm, no gene assigned.
- H+ [periplasm] + Sulfinpyrazone Glucuronide [periplasm] => H+ [cytosol] + Sulfinpyrazone Glucuronide [cytosol]. Glucuronate transport in via proton symport Sulfinpyrazone Glucuronide, periplasmatic, no gene assigned.
- Sulfinpyrazone Sulfone Glucuronide [extracellular space] <=> Sulfinpyrazone Sulfone Glucuronide [periplasm]. Sulfinpyrazone Sulfone Glucuronide diffusion extracellular to periplasm, no gene assigned.
- H+ [periplasm] + Sulfinpyrazone Sulfone Glucuronide [periplasm] => H+ [cytosol] + Sulfinpyrazone Sulfone Glucuronide [cytosol]. Glucuronate transport in via proton symport Sulfinpyrazone Sulfone Glucuronide, periplasmatic, no gene assigned.
- Sulfinpyrazone Sulfone [cytosol] => Sulfinpyrazone Sulfone [periplasm]. beta-glucuronidase reaction product export Sulfinpyrazone Sulfone, periplasmatic, no gene assigned.
- Sulfinpyrazone Sulfone [extracellular space] <=> Sulfinpyrazone Sulfone [periplasm]. Sulfinpyrazone Sulfone diffusion extracellular to periplasm, no gene assigned.
- Sulfinpyrazone [cytosol] => Sulfinpyrazone [periplasm]. beta-glucuronidase reaction product export Sulfinpyrazone, periplasmatic, no gene assigned.
- Sulfinpyrazone [extracellular space] <=> Sulfinpyrazone [periplasm]. Sulfinpyrazone diffusion extracellular to periplasm, no gene assigned.
- Sitagliptin M3 (Ether Glucuronide Conjugate Of A Hydroxylated Derivative) [extracellular space] <=> Sitagliptin M3 (Ether Glucuronide Conjugate Of A Hydroxylated Derivative) [periplasm]. Sitagliptin M3 (Ether Glucuronide Conjugate Of A Hydroxylated Derivative) diffusion extracellular to periplasm, no gene assigned.
- H+ [periplasm] + Sitagliptin M3 (Ether Glucuronide Conjugate Of A Hydroxylated Derivative) [periplasm] => H+ [cytosol] + Sitagliptin M3 (Ether Glucuronide Conjugate Of A Hydroxylated Derivative) [cytosol]. Glucuronate transport in via proton symport Sitagliptin M3 (Ether Glucuronide Conjugate Of A Hydroxylated Derivative), periplasm... <Preview truncated at 128 characters>, no gene assigned.
- Sitagliptin M4 (N-Carbomyl Glucuronide Conjugate) [extracellular space] <=> Sitagliptin M4 (N-Carbomyl Glucuronide Conjugate) [periplasm]. Sitagliptin M4 (N-Carbomyl Glucuronide Conjugate) diffusion extracellular to periplasm, no gene assigned.
- H+ [periplasm] + Sitagliptin M4 (N-Carbomyl Glucuronide Conjugate) [periplasm] => H+ [cytosol] + Sitagliptin M4 (N-Carbomyl Glucuronide Conjugate) [cytosol]. Glucuronate transport in via proton symport Sitagliptin M4 (N-Carbomyl Glucuronide Conjugate), periplasmatic, no gene assigned.
- Sitagliptin [cytosol] => Sitagliptin [periplasm]. beta-glucuronidase reaction product export Sitagliptin, periplasmatic, no gene assigned.
- Sitagliptin [extracellular space] <=> Sitagliptin [periplasm]. Sitagliptin diffusion extracellular to periplasm, no gene assigned.
- Stachyose [extracellular space] <=> Stachyose [periplasm]. Stachyose diffusion extracellular to periplasm, no gene assigned.
- ATP [cytosol] + H2O [cytosol] + Stachyose [periplasm] => ADP [cytosol] + H+ [cytosol] + phosphate [cytosol] + Stachyose [cytosol]. stachyose transport via ABC system (import), periplasmatic, no gene assigned.
- Sucrose [extracellular space] <=> Sucrose [periplasm]. Sucrose diffusion extracellular to periplasm, no gene assigned.
- Phosphoenolpyruvate [cytosol] + Sucrose [periplasm] => Pyruvate [cytosol] + Sucrose 6-phosphate [cytosol]. sucrose transport via PEP:Pyr PTS, periplasmatic, no gene assigned.
- sulfoacetate [extracellular space] <=> sulfoacetate [periplasm]. sulfoacetate diffusion extracellular to periplasm, no gene assigned.
- ATP [cytosol] + H2O [cytosol] + sulfoacetate [periplasm] => ADP [cytosol] + H+ [cytosol] + phosphate [cytosol] + sulfoacetate [cytosol]. sulfoacetate transport via ABC system, periplasmatic, no gene assigned.
- S-4-Hydroxywarfarin Glucuronate [extracellular space] <=> S-4-Hydroxywarfarin Glucuronate [periplasm]. S-4-Hydroxywarfarin Glucuronate diffusion extracellular to periplasm, no gene assigned.
- S-4-Hydroxywarfarin Glucuronate [periplasm] + H+ [periplasm] => S-4-Hydroxywarfarin Glucuronate [cytosol] + H+ [cytosol]. Glucuronate transport in via proton symport S-4-Hydroxywarfarin Glucuronate, periplasmatic, no gene assigned.
- S-4-Hydroxywarfarin [cytosol] => S-4-Hydroxywarfarin [periplasm]. beta-glucuronidase reaction product export S-4-Hydroxywarfarin, periplasmatic, no gene assigned.
- S-4-Hydroxywarfarin [extracellular space] <=> S-4-Hydroxywarfarin [periplasm]. S-4-Hydroxywarfarin diffusion extracellular to periplasm, no gene assigned.
- S-6-Hydroxywarfarin Glucuronate [extracellular space] <=> S-6-Hydroxywarfarin Glucuronate [periplasm]. S-6-Hydroxywarfarin Glucuronate diffusion extracellular to periplasm, no gene assigned.
- S-6-Hydroxywarfarin Glucuronate [periplasm] + H+ [periplasm] => S-6-Hydroxywarfarin Glucuronate [cytosol] + H+ [cytosol]. Glucuronate transport in via proton symport S-6-Hydroxywarfarin Glucuronate, periplasmatic, no gene assigned.
- S-6-Hydroxywarfarin [cytosol] => S-6-Hydroxywarfarin [periplasm]. beta-glucuronidase reaction product export S-6-Hydroxywarfarin, periplasmatic, no gene assigned.
- S-6-Hydroxywarfarin [extracellular space] <=> S-6-Hydroxywarfarin [periplasm]. S-6-Hydroxywarfarin diffusion extracellular to periplasm, no gene assigned.
- D-Tagaturonate [extracellular space] <=> D-Tagaturonate [periplasm]. D-Tagaturonate diffusion extracellular to periplasm, no gene assigned.
- ATP [cytosol] + H2O [cytosol] + D-Tagaturonate [periplasm] => ADP [cytosol] + H+ [cytosol] + phosphate [cytosol] + D-Tagaturonate [cytosol]. D-Tagaturonate transport via ABC system, periplasmatic, no gene assigned.
- N-(2-Methyl-3-Chlorophenyl)-Anthranilic Acid [extracellular space] <=> N-(2-Methyl-3-Chlorophenyl)-Anthranilic Acid [periplasm]. N-(2-Methyl-3-Chlorophenyl)-Anthranilic Acid diffusion extracellular to periplasm, no gene assigned.
- H+ [periplasm] + N-(2-Methyl-3-Chlorophenyl)-Anthranilic Acid [periplasm] => H+ [cytosol] + N-(2-Methyl-3-Chlorophenyl)-Anthranilic Acid [cytosol]. Glucuronate transport in via proton symport N-(2-Methyl-3-Chlorophenyl)-Anthranilic Acid, periplasmatic, no gene assigned.
- Taurine [extracellular space] <=> Taurine [periplasm]. Taurine diffusion extracellular to periplasm, no gene assigned.
- ATP [cytosol] + H2O [cytosol] + Taurine [periplasm] => ADP [cytosol] + H+ [cytosol] + phosphate [cytosol] + Taurine [cytosol]. taurine transport via ABC system, periplasmatic (EC 3.6.3.36), no gene assigned.
- taurocholate [extracellular space] <=> taurocholate [periplasm]. Taurocholate diffusion extracellular to periplasm, no gene assigned.
- taurochenodeoxycholate [extracellular space] <=> taurochenodeoxycholate [periplasm]. taurochenodeoxycholate diffusion extracellular to periplasm, no gene assigned.
- Taurodeoxycholic acid [extracellular space] <=> Taurodeoxycholic acid [periplasm]. Taurodeoxycholic acid diffusion extracellular to periplasm, no gene assigned.
- Troglitazone Glucuronide [extracellular space] <=> Troglitazone Glucuronide [periplasm]. Troglitazone Glucuronide diffusion extracellular to periplasm, no gene assigned.
- H+ [periplasm] + Troglitazone Glucuronide [periplasm] => H+ [cytosol] + Troglitazone Glucuronide [cytosol]. Glucuronate transport in via proton symport Troglitazone Glucuronide, periplasmatic, no gene assigned.
- Troglitazone [cytosol] => Troglitazone [periplasm]. beta-glucuronidase reaction product export Troglitazone, periplasmatic, no gene assigned.
- Troglitazone [extracellular space] <=> Troglitazone [periplasm]. Troglitazone diffusion extracellular to periplasm, no gene assigned.
- 5,6,7,8-Tetrahydrofolate [cytosol] => 5,6,7,8-Tetrahydrofolate [periplasm]. Tetrahydrofolate secretion, periplasmatic, no gene assigned.
- 5,6,7,8-Tetrahydrofolate [extracellular space] <=> 5,6,7,8-Tetrahydrofolate [periplasm]. 5,6,7,8-Tetrahydrofolate diffusion extracellular to periplasm, no gene assigned.
- Thiamin [extracellular space] <=> Thiamin [periplasm]. Thiamin diffusion extracellular to periplasm, no gene assigned.
- ATP [cytosol] + H2O [cytosol] + Thiamin [periplasm] => ADP [cytosol] + H+ [cytosol] + phosphate [cytosol] + Thiamin [cytosol]. thiamine transport via ABC system, periplasmatic, no gene assigned.
- Thiamin [cytosol] => Thiamin [periplasm]. Thiamine export via diffusion, periplasmatic, no gene assigned.
- L-threonine [extracellular space] <=> L-threonine [periplasm]. L-threonine diffusion extracellular to periplasm, no gene assigned.
- H+ [periplasm] + L-threonine [periplasm] <=> H+ [cytosol] + L-threonine [cytosol]. L-threonine reversible transport via proton symport, periplasmatic, no gene assigned.
- thiomethyl-sulphoxide-conjugate-acetaminophen [cytosol] => thiomethyl-sulphoxide-conjugate-acetaminophen [periplasm]. beta-glucuronidase reaction product export thiomethyl-sulphoxide-conjugate-acetaminophen, periplasmatic, no gene assigned.
- thiomethyl-sulphoxide-conjugate-acetaminophen [extracellular space] <=> thiomethyl-sulphoxide-conjugate-acetaminophen [periplasm]. thiomethyl-sulphoxide-conjugate-acetaminophen diffusion extracellular to periplasm, no gene assigned.
- Thymidine [extracellular space] <=> Thymidine [periplasm]. Thymidine diffusion extracellular to periplasm, no gene assigned.
- H+ [periplasm] + Thymidine [periplasm] <=> H+ [cytosol] + Thymidine [cytosol]. Thymidine Transport in via Proton Symport Reversible, periplasmatic, no gene assigned.
- Sodium [periplasm] + Thymidine [periplasm] => Sodium [cytosol] + Thymidine [cytosol]. Thymidine Transport in via Sodium Symport, periplasmatic, no gene assigned.
- Tolfenamic Acid 1A [cytosol] => Tolfenamic Acid 1A [periplasm]. beta-glucuronidase reaction product export Tolfenamic Acid 1A, periplasmatic, no gene assigned.
- Tolfenamic Acid 1A [extracellular space] <=> Tolfenamic Acid 1A [periplasm]. Tolfenamic Acid 1A diffusion extracellular to periplasm, no gene assigned.
- Tolfenamic Acid 1B [cytosol] => Tolfenamic Acid 1B [periplasm]. beta-glucuronidase reaction product export Tolfenamic Acid 1B, periplasmatic, no gene assigned.
- Tolfenamic Acid 1B [extracellular space] <=> Tolfenamic Acid 1B [periplasm]. Tolfenamic Acid 1B diffusion extracellular to periplasm, no gene assigned.
- Tolfenamic Acid 1X [cytosol] => Tolfenamic Acid 1X [periplasm]. beta-glucuronidase reaction product export Tolfenamic Acid 1X, periplasmatic, no gene assigned.
- Tolfenamic Acid 1X [extracellular space] <=> Tolfenamic Acid 1X [periplasm]. Tolfenamic Acid 1X diffusion extracellular to periplasm, no gene assigned.
- Tolfenamic Acid 2A [cytosol] => Tolfenamic Acid 2A [periplasm]. beta-glucuronidase reaction product export Tolfenamic Acid 2A, periplasmatic, no gene assigned.
- Tolfenamic Acid 2A [extracellular space] <=> Tolfenamic Acid 2A [periplasm]. Tolfenamic Acid 2A diffusion extracellular to periplasm, no gene assigned.
- Tolfenamic Acid 2 [cytosol] => Tolfenamic Acid 2 [periplasm]. beta-glucuronidase reaction product export Tolfenamic Acid 2, periplasmatic, no gene assigned.
- Tolfenamic Acid 2 [extracellular space] <=> Tolfenamic Acid 2 [periplasm]. Tolfenamic Acid 2 diffusion extracellular to periplasm, no gene assigned.
- Tolfenamic Acid 3 [cytosol] => Tolfenamic Acid 3 [periplasm]. beta-glucuronidase reaction product export Tolfenamic Acid 3, periplasmatic, no gene assigned.
- Tolfenamic Acid 3 [extracellular space] <=> Tolfenamic Acid 3 [periplasm]. Tolfenamic Acid 3 diffusion extracellular to periplasm, no gene assigned.
- Tolfenamic Acid 4 [cytosol] => Tolfenamic Acid 4 [periplasm]. beta-glucuronidase reaction product export Tolfenamic Acid 4, periplasmatic, no gene assigned.
- Tolfenamic Acid 4 [extracellular space] <=> Tolfenamic Acid 4 [periplasm]. Tolfenamic Acid 4 diffusion extracellular to periplasm, no gene assigned.
- N-(2-Hydroxymethyl-3-Chlorophenyl)-Anthranilic Acid [extracellular space] <=> N-(2-Hydroxymethyl-3-Chlorophenyl)-Anthranilic Acid [periplasm]. N-(2-Hydroxymethyl-3-Chlorophenyl)-Anthranilic Acid  diffusion extracellular to periplasm, no gene assigned.
- H+ [periplasm] + N-(2-Hydroxymethyl-3-Chlorophenyl)-Anthranilic Acid [periplasm] => H+ [cytosol] + N-(2-Hydroxymethyl-3-Chlorophenyl)-Anthranilic Acid [cytosol]. Glucuronate transport in via proton symport N-(2-Hydroxymethyl-3-Chlorophenyl)-Anthranilic Acid, periplasmatic, no gene assigned.
- N-(2-Hydroxymethyl-3-Chloro-4-Hydroxyphenyl)-Anthranilic Acid [extracellular space] <=> N-(2-Hydroxymethyl-3-Chloro-4-Hydroxyphenyl)-Anthranilic Acid [periplasm]. N-(2-Hydroxymethyl-3-Chloro-4-Hydroxyphenyl)-Anthranilic Acid  diffusion extracellular to periplasm, no gene assigned.
- H+ [periplasm] + N-(2-Hydroxymethyl-3-Chloro-4-Hydroxyphenyl)-Anthranilic Acid [periplasm] => H+ [cytosol] + N-(2-Hydroxymethyl-3-Chloro-4-Hydroxyphenyl)-Anthranilic Acid [cytosol]. Glucuronate transport in via proton symport N-(2-Hydroxymethyl-3-Chloro-4-Hydroxyphenyl)-Anthranilic Acid, periplasmatic, no gene assigned.
- N-(2-Formyl-3-Chlorophenyl) Anthranilic Acid [extracellular space] <=> N-(2-Formyl-3-Chlorophenyl) Anthranilic Acid [periplasm]. N-(2-Formyl-3-Chlorophenyl) Anthranilic Acid  diffusion extracellular to periplasm, no gene assigned.
- H+ [periplasm] + N-(2-Formyl-3-Chlorophenyl) Anthranilic Acid [periplasm] => H+ [cytosol] + N-(2-Formyl-3-Chlorophenyl) Anthranilic Acid [cytosol]. Glucuronate transport in via proton symport N-(2-Formyl-3-Chlorophenyl) Anthranilic Acid, periplasmatic, no gene assigned.
- Tolfenamic Acid M4A [extracellular space] <=> Tolfenamic Acid M4A [periplasm]. Tolfenamic Acid M4A diffusion extracellular to periplasm, no gene assigned.
- H+ [periplasm] + Tolfenamic Acid M4A [periplasm] => H+ [cytosol] + Tolfenamic Acid M4A [cytosol]. Glucuronate transport in via proton symport Tolfenamic Acid M4A, periplasmatic, no gene assigned.
- N-(2-Methyl-3- Chloro-4-Hydroxyphenyl)-Anthranilic Acid [extracellular space] <=> N-(2-Methyl-3- Chloro-4-Hydroxyphenyl)-Anthranilic Acid [periplasm]. N-(2-Methyl-3- Chloro-4-Hydroxyphenyl)-Anthranilic Acid  diffusion extracellular to periplasm, no gene assigned.
- H+ [periplasm] + N-(2-Methyl-3- Chloro-4-Hydroxyphenyl)-Anthranilic Acid [periplasm] => H+ [cytosol] + N-(2-Methyl-3- Chloro-4-Hydroxyphenyl)-Anthranilic Acid [cytosol]. Glucuronate transport in via proton symport N-(2-Methyl-3- Chloro-4-Hydroxyphenyl)-Anthranilic Acid, periplasmatic, no gene assigned.
- Tolfenamic Acid M5A [extracellular space] <=> Tolfenamic Acid M5A [periplasm]. Tolfenamic Acid M5A diffusion extracellular to periplasm, no gene assigned.
- H+ [periplasm] + Tolfenamic Acid M5A [periplasm] => H+ [cytosol] + Tolfenamic Acid M5A [cytosol]. Glucuronate transport in via proton symport Tolfenamic Acid M5A, periplasmatic, no gene assigned.
- Tolfenamic Acid M5B [extracellular space] <=> Tolfenamic Acid M5B [periplasm]. Tolfenamic Acid M5B diffusion extracellular to periplasm, no gene assigned.
- H+ [periplasm] + Tolfenamic Acid M5B [periplasm] => H+ [cytosol] + Tolfenamic Acid M5B [cytosol]. Glucuronate transport in via proton symport Tolfenamic Acid M5B, periplasmatic, no gene assigned.
- N-(2-Methyl-3-Chloro-5-Hydroxyphenyl)-Anthranilic Acid [extracellular space] <=> N-(2-Methyl-3-Chloro-5-Hydroxyphenyl)-Anthranilic Acid [periplasm]. N-(2-Methyl-3-Chloro-5-Hydroxyphenyl)-Anthranilic Acid  diffusion extracellular to periplasm, no gene assigned.
- H+ [periplasm] + N-(2-Methyl-3-Chloro-5-Hydroxyphenyl)-Anthranilic Acid [periplasm] => H+ [cytosol] + N-(2-Methyl-3-Chloro-5-Hydroxyphenyl)-Anthranilic Acid [cytosol]. Glucuronate transport in via proton symport N-(2-Methyl-3-Chloro-5-Hydroxyphenyl)-Anthranilic Acid, periplasmatic, no gene assigned.
- N-(2-Methyl-3-Chloro-5-Hydroxyphenyl)-Anthranilic Acid [cytosol] => N-(2-Methyl-3-Chloro-5-Hydroxyphenyl)-Anthranilic Acid [periplasm]. beta-glucuronidase reaction product export N-(2-Methyl-3-Chloro-5-Hydroxyphenyl)-Anthranilic Acid, periplasmatic, no gene assigned.
- N-(2-Carboxy-3-Chlorophenyl)-Anthranilic Acid [extracellular space] <=> N-(2-Carboxy-3-Chlorophenyl)-Anthranilic Acid [periplasm]. N-(2-Carboxy-3-Chlorophenyl)-Anthranilic Acid  diffusion extracellular to periplasm, no gene assigned.
- H+ [periplasm] + N-(2-Carboxy-3-Chlorophenyl)-Anthranilic Acid [periplasm] => H+ [cytosol] + N-(2-Carboxy-3-Chlorophenyl)-Anthranilic Acid [cytosol]. Glucuronate transport in via proton symport N-(2-Carboxy-3-Chlorophenyl)-Anthranilic Acid, periplasmatic, no gene assigned.
- N-(2-Methyl-3-Chloro-4-Metoxyphenyl)-Anthranilic Acid [extracellular space] <=> N-(2-Methyl-3-Chloro-4-Metoxyphenyl)-Anthranilic Acid [periplasm]. N-(2-Methyl-3-Chloro-4-Metoxyphenyl)-Anthranilic Acid  diffusion extracellular to periplasm, no gene assigned.
- H+ [periplasm] + N-(2-Methyl-3-Chloro-4-Metoxyphenyl)-Anthranilic Acid [periplasm] => H+ [cytosol] + N-(2-Methyl-3-Chloro-4-Metoxyphenyl)-Anthranilic Acid [cytosol]. Glucuronate transport in via proton symport N-(2-Methyl-3-Chloro-4-Metoxyphenyl)-Anthranilic Acid, periplasmatic, no gene assigned.
- Tolfenamic Acid [cytosol] => Tolfenamic Acid [periplasm]. beta-glucuronidase reaction product export Tolfenamic Acid, periplasmatic, no gene assigned.
- Tolfenamic Acid [extracellular space] <=> Tolfenamic Acid [periplasm]. Tolfenamic Acid diffusion extracellular to periplasm, no gene assigned.
- Telmisartan Glucuronide [extracellular space] <=> Telmisartan Glucuronide [periplasm]. Telmisartan Glucuronide diffusion extracellular to periplasm, no gene assigned.
- H+ [periplasm] + Telmisartan Glucuronide [periplasm] => H+ [cytosol] + Telmisartan Glucuronide [cytosol]. Glucuronate transport in via proton symport Telmisartan Glucuronide, periplasmatic, no gene assigned.
- Telmisartan [cytosol] => Telmisartan [periplasm]. beta-glucuronidase reaction product export Telmisartan, periplasmatic, no gene assigned.
- Telmisartan [extracellular space] <=> Telmisartan [periplasm]. Telmisartan diffusion extracellular to periplasm, no gene assigned.
- thiomethyl-conjugate-acetaminophen [cytosol] => thiomethyl-conjugate-acetaminophen [periplasm]. beta-glucuronidase reaction product export thiomethyl-conjugate-acetaminophen, periplasmatic, no gene assigned.
- thiomethyl-conjugate-acetaminophen [extracellular space] <=> thiomethyl-conjugate-acetaminophen [periplasm]. thiomethyl-conjugate-acetaminophen diffusion extracellular to periplasm, no gene assigned.
- Trimethylamine N-oxide [extracellular space] <=> Trimethylamine N-oxide [periplasm]. Trimethylamine N-oxide diffusion extracellular to periplasm, no gene assigned.
- trimethylamine [extracellular space] <=> trimethylamine [periplasm]. trimethylamine diffusion extracellular to periplasm, no gene assigned.
- Tolcapone N-Acetyl Amino Glucuronide [extracellular space] <=> Tolcapone N-Acetyl Amino Glucuronide [periplasm]. Tolcapone N-Acetyl Amino Glucuronide diffusion extracellular to periplasm, no gene assigned.
- H+ [periplasm] + Tolcapone N-Acetyl Amino Glucuronide [periplasm] => H+ [cytosol] + Tolcapone N-Acetyl Amino Glucuronide [cytosol]. Glucuronate transport in via proton symport Tolcapone N-Acetyl Amino Glucuronide, periplasmatic, no gene assigned.
- Tolcapone N-Acetyl Amino Metabolite [cytosol] => Tolcapone N-Acetyl Amino Metabolite [periplasm]. beta-glucuronidase reaction product export Tolcapone N-Acetyl Amino Metabolite, periplasmatic, no gene assigned.
- Tolcapone N-Acetyl Amino Metabolite [extracellular space] <=> Tolcapone N-Acetyl Amino Metabolite [periplasm]. Tolcapone N-Acetyl Amino Metabolite diffusion extracellular to periplasm, no gene assigned.
- Tolcapone Amine Glucuronide [extracellular space] <=> Tolcapone Amine Glucuronide [periplasm]. Tolcapone Amine Glucuronide diffusion extracellular to periplasm, no gene assigned.
- H+ [periplasm] + Tolcapone Amine Glucuronide [periplasm] => H+ [cytosol] + Tolcapone Amine Glucuronide [cytosol]. Glucuronate transport in via proton symport Tolcapone Amine Glucuronide, periplasmatic, no gene assigned.
- Tolcapone Amine Derivative [cytosol] => Tolcapone Amine Derivative [periplasm]. beta-glucuronidase reaction product export Tolcapone Amine Derivative, periplasmatic, no gene assigned.
- Tolcapone Amine Derivative [extracellular space] <=> Tolcapone Amine Derivative [periplasm]. Tolcapone Amine Derivative diffusion extracellular to periplasm, no gene assigned.
- Tolcapone 3-Beta-D-Glucuronide [extracellular space] <=> Tolcapone 3-Beta-D-Glucuronide [periplasm]. Tolcapone 3-Beta-D-Glucuronide diffusion extracellular to periplasm, no gene assigned.
- H+ [periplasm] + Tolcapone 3-Beta-D-Glucuronide [periplasm] => H+ [cytosol] + Tolcapone 3-Beta-D-Glucuronide [cytosol]. Glucuronate transport in via proton symport Tolcapone 3-Beta-D-Glucuronide, periplasmatic, no gene assigned.
- Tolcapone [cytosol] => Tolcapone [periplasm]. beta-glucuronidase reaction product export Tolcapone?Ñ?è, periplasmatic, no gene assigned.
- Tolcapone [extracellular space] <=> Tolcapone [periplasm]. Tolcapone?Ñ?è diffusion extracellular to periplasm, no gene assigned.
- Tempol Hydroxylamine [cytosol] => Tempol Hydroxylamine [periplasm]. beta-glucuronidase reaction product export Tempol Hydroxylamine, periplasmatic, no gene assigned.
- Tempol Hydroxylamine [extracellular space] <=> Tempol Hydroxylamine [periplasm]. Tempol Hydroxylamine diffusion extracellular to periplasm, no gene assigned.
- Tempol 1-O-Glucuronide And 4-O-Glucoside [extracellular space] <=> Tempol 1-O-Glucuronide And 4-O-Glucoside [periplasm]. Tempol 1-O-Glucuronide And 4-O-Glucoside diffusion extracellular to periplasm, no gene assigned.
- H+ [periplasm] + Tempol 1-O-Glucuronide And 4-O-Glucoside [periplasm] => H+ [cytosol] + Tempol 1-O-Glucuronide And 4-O-Glucoside [cytosol]. Glucuronate transport in via proton symport Tempol 1-O-Glucuronide And 4-O-Glucoside, periplasmatic, no gene assigned.
- Tempol 4-O-Glucuronide [extracellular space] <=> Tempol 4-O-Glucuronide [periplasm]. Tempol 4-O-Glucuronide diffusion extracellular to periplasm, no gene assigned.
- H+ [periplasm] + Tempol 4-O-Glucuronide [periplasm] => H+ [cytosol] + Tempol 4-O-Glucuronide [cytosol]. Glucuronate transport in via proton symport Tempol 4-O-Glucuronide, periplasmatic, no gene assigned.
- Tempol 4-O-Glucoside [cytosol] => Tempol 4-O-Glucoside [periplasm]. beta-glucuronidase reaction product export Tempol 4-O-Glucoside, periplasmatic, no gene assigned.
- Tempol 4-O-Glucoside [extracellular space] <=> Tempol 4-O-Glucoside [periplasm]. Tempol 4-O-Glucoside diffusion extracellular to periplasm, no gene assigned.
- Trehalose [extracellular space] <=> Trehalose [periplasm]. Trehalose diffusion extracellular to periplasm, no gene assigned.
- Phosphoenolpyruvate [cytosol] + Trehalose [periplasm] => Pyruvate [cytosol] + alpha,alpha-Trehalose 6-phosphate [cytosol]. trehalose transport via PEP:Pyr PTS, periplasmatic (EC 2.7.1.69), no gene assigned.
- L-tryptophan [extracellular space] <=> L-tryptophan [periplasm]. L-tryptophan diffusion extracellular to periplasm, no gene assigned.
- H+ [periplasm] + L-tryptophan [periplasm] <=> H+ [cytosol] + L-tryptophan [cytosol]. L-tryptophan reversible transport via proton symport, periplasmatic, no gene assigned.
- thiomethyl-sulphoxide-acetaminophen-glucuronide [extracellular space] <=> thiomethyl-sulphoxide-acetaminophen-glucuronide [periplasm]. thiomethyl-sulphoxide-acetaminophen-glucuronide diffusion extracellular to periplasm, no gene assigned.
- H+ [periplasm] + thiomethyl-sulphoxide-acetaminophen-glucuronide [periplasm] => H+ [cytosol] + thiomethyl-sulphoxide-acetaminophen-glucuronide [cytosol]. Glucuronate transport in via proton symport thiomethyl-sulphoxide-acetaminophen-glucuronide, periplasmatic, no gene assigned.
- thiosulfate(2-) [extracellular space] <=> thiosulfate(2-) [periplasm]. thiosulfate(2-) diffusion extracellular to periplasm, no gene assigned.
- ATP [cytosol] + H2O [cytosol] + thiosulfate(2-) [periplasm] => ADP [cytosol] + H+ [cytosol] + phosphate [cytosol] + thiosulfate(2-) [cytosol]. thiosulfate transport via ABC system, periplasmatic (EC 3.6.3.25), no gene assigned.
- tetradecanoate (n-C14:0) [extracellular space] <=> tetradecanoate (n-C14:0) [periplasm]. tetradecanoate (n-C14:0) diffusion extracellular to periplasm, no gene assigned.
- H+ [periplasm] + tetradecanoate (n-C14:0) [periplasm] => H+ [cytosol] + tetradecanoate (n-C14:0) [cytosol]. Tetradecanoate transport via proton symport, periplasmatic, no gene assigned.
- L-tyrosine [extracellular space] <=> L-tyrosine [periplasm]. L-tyrosine diffusion extracellular to periplasm, no gene assigned.
- H+ [periplasm] + L-tyrosine [periplasm] <=> H+ [cytosol] + L-tyrosine [cytosol]. L-tyrosine reversible transport via proton symport, periplasmatic, no gene assigned.
- uracil [extracellular space] <=> uracil [periplasm]. uracil diffusion extracellular to periplasm, no gene assigned.
- H+ [periplasm] + uracil [periplasm] => H+ [cytosol] + uracil [cytosol]. uracil transport in via proton symport, periplasmatic, no gene assigned.
- Uridine [extracellular space] <=> Uridine [periplasm]. Uridine diffusion extracellular to periplasm, no gene assigned.
- H+ [periplasm] + Uridine [periplasm] <=> H+ [cytosol] + Uridine [cytosol]. Uridine Transport in via Proton Symport Reversible, periplasmatic, no gene assigned.
- Sodium [periplasm] + Uridine [periplasm] => Sodium [cytosol] + Uridine [cytosol]. Uridine Transport in via Sodium Symport, periplasmatic, no gene assigned.
- L-valine [extracellular space] <=> L-valine [periplasm]. L-valine diffusion extracellular to periplasm, no gene assigned.
- ATP [cytosol] + H2O [cytosol] + L-valine [periplasm] => ADP [cytosol] + H+ [cytosol] + phosphate [cytosol] + L-valine [cytosol]. L-valine transport via ABC system, periplasmatic, no gene assigned.
- H+ [periplasm] + L-valine [periplasm] <=> H+ [cytosol] + L-valine [cytosol]. L-valine reversible transport via proton symport, periplasmatic, no gene assigned.
- Sodium [periplasm] + L-valine [periplasm] => Sodium [cytosol] + L-valine [cytosol]. L-Valine Transport in via Sodium Symport, periplasmatic, no gene assigned.
- Xanthine [extracellular space] <=> Xanthine [periplasm]. Xanthine diffusion extracellular to periplasm, no gene assigned.
- H+ [periplasm] + Xanthine [periplasm] => H+ [cytosol] + Xanthine [cytosol]. xanthine transport in via proton symport, periplasmatic, no gene assigned.
- xanthosine [extracellular space] <=> xanthosine [periplasm]. xanthosine diffusion extracellular to periplasm, no gene assigned.
- H+ [periplasm] + xanthosine [periplasm] <=> H+ [cytosol] + xanthosine [cytosol]. Xanthosine transport via proton symport (periplasm), periplasmatic, no gene assigned.
- aldehydo-D-xylose [extracellular space] <=> aldehydo-D-xylose [periplasm]. aldehydo-D-xylose diffusion extracellular to periplasm, no gene assigned.
- ATP [cytosol] + H2O [cytosol] + aldehydo-D-xylose [periplasm] => ADP [cytosol] + H+ [cytosol] + phosphate [cytosol] + aldehydo-D-xylose [cytosol]. D-xylose transport via ABC system, periplasmatic, no gene assigned.
- aldehydo-D-xylose [periplasm] <=> aldehydo-D-xylose [cytosol]. D-Xylose Reversible Transport, periplasmatic, no gene assigned.
- Zinc [extracellular space] <=> Zinc [periplasm]. Zinc diffusion extracellular to periplasm, no gene assigned.
- ATP [cytosol] + H2O [cytosol] + Zinc [periplasm] => ADP [cytosol] + H+ [cytosol] + phosphate [cytosol] + Zinc [cytosol]. zinc transport via ABC system, periplasmatic (EC 3.6.3.5), no gene assigned.